GCF_020709385.1 (pascalaldo/bigg_models_data), a genome-scale metabolic model of an organism or community that the file does not name: subsystems with one or two reactions
The model file names no subsystems; reactions are grouped by the subsystem or pathway that their identifiers have in BiGG, VMH, KEGG or MetaCyc, so a group may be only a fragment of its pathway.

- H+ + L-Lactaldehyde + NADPH <-> 1,3-Propanediol + NADP+ in the cytosol. 1,3-propanediol dehydrogenase, encoded by CLOINNGCF_020709385_21560.
Subsystem: Alternate Carbon

- 2 trans 4 cis decadienoyl CoA + H+ + NADPH -> Trans-Dec-2-enoyl-CoA + NADP+ in the cytosol. 2 4 dienoyl CoA reductase, encoded by CLOINNGCF_020709385_16860.
- ATP + 7 CoA + 6 FAD + 6 H2O + 6 NAD+ + Tetradecanoate (n-C14:0) -> 7 Acetyl-CoA + AMP + 6 FADH2 + 6 H+ + 6 NADH + Diphosphate in the cytosol. Fatty acid oxidation (tetradecanoate), no gene assigned.
Subsystem: Fatty Acid Metabolism

- 2-Dehydropantoate <-> 3-Methyl-2-oxobutanoate + Formaldehyde in the cytosol. 2-dehydropantoate formaldehyde-lyase (3-methyl-2-oxobutanoate-forming) (EC 2.1.2.11, 4.1.2.12), no gene assigned.
Subsystem: Pantothenate and CoA biosynthesis

- 2-Oxoglutarate + H+ + Isochorismate <-> 2-Succinyl-6-hydroxy-2,4-cyclohexadiene-1-carboxylate + CO2 + Pyruvate in the cytosol. 2 succinyl 6 hydroxy 2 4 cyclohexadiene 1 carboxylate synthase (EC 2.2.1.9, 2.5.1.64, 4.1.1.71, 4.1.3.-, 4.2.99.20), no gene assigned.
Subsystem: Ubiquinone and other terpenoid-quinone biosynthesis

- 2-Oxoglutarate + Beta-Alanine <-> L-Glutamate + Malonate semialdehyde in the cytosol. 3-Aminopropanoate 2-oxoglutarate aminotransferase, no gene assigned.
- Pyruvate + L-Serine -> L-Alanine + Hydroxypyruvate in the cytosol. Serine-pyruvate aminotransferase (EC 2.6.1.51), encoded by CLOINNGCF_020709385_06310.
Subsystem: Alanine, aspartate and glutamate metabolism

- 4-Hydroxyphenylacetaldehyde + H2O + NAD+ <-> 4-Hydroxyphenylacetate + 2 H+ + NADH in the cytosol. Aldehyde dehydrogenase  4 hydroxyphenylacetaldehyde  NAD (EC 1.2.1.53), encoded by CLOINNGCF_020709385_06470.
Subsystem: Aromatic Acid Breakdown

- H2O + Salicin 6-phosphate <-> 2-(Hydroxymethyl)phenol + Beta D glucose 6 phosphate in the cytosol. Salicin 6-phosphate glucohydrolase, encoded by CLOINNGCF_020709385_09955.
- Glyceraldehyde 3-phosphate + NAD+ + Phosphate -> 3-Phospho-D-glyceroyl phosphate + NADH + H+ in the cytosol. Glyceraldehyde-3-phosphate dehydrogenase, encoded by CLOINNGCF_020709385_04385.
Subsystem: Energy Production and Conversion

- R Acetoin + CoA + NAD+ -> Acetaldehyde + Acetyl-CoA + H+ + NADH in the cytosol. Acetoin dehydrogenase, encoded by CLOINNGCF_020709385_02525 or CLOINNGCF_020709385_05470.
Subsystem: Alternate Carbon, Butanediol Metabolism

- 2-Aminoethylphosphonate + Pyruvate -> Phosphonoacetaldehyde + L-Alanine + H+ in the cytosol. 2 aminoethylphosphonate pyruvate transaminase (EC 2.6.1.37), encoded by CLOINNGCF_020709385_20340.
- Phosphonoacetaldehyde + H2O -> Acetaldehyde + Phosphate in the cytosol. Phosphonoacetaldehyde hydrolase (EC 3.11.1.1), encoded by CLOINNGCF_020709385_20340.
Subsystem: aminophosphonate metabolism

- 5-amino-1-(5-phospho-D-ribosyl)imidazole + H2O -> 4-Amino-5-hydroxymethyl-2-methylpyrimidine + Glycolaldehyde + 0.5 O2 + Phosphate in the cytosol. 4 amino 5 hydroxymethyl 2 methylpyrimidine synthetase, encoded by CLOINNGCF_020709385_07370.
Subsystem: Coenzymes and prosthetic groups

- 5-amino-1-(5-phospho-D-ribosyl)imidazole + ATP + CO2 + H2O -> 5-amino-1-(5-phospho-D-ribosyl)imidazole-4-carboxylate + ADP + 2 H+ + Phosphate in the cytosol. Phosphoribosylaminoimidazole carboxylase  ATP dependent, encoded by CLOINNGCF_020709385_03100.
Subsystem: Purine metabolism (De novo)

- 5-amino-1-(5-phospho-D-ribosyl)imidazole + CO2 <-> 5-amino-1-(5-phospho-D-ribosyl)imidazole-4-carboxylate + H+ in the cytosol. Phosphoribosylaminoimidazole carboxylase (EC 4.1.1.21), encoded by CLOINNGCF_020709385_03100.
Subsystem: IMP Biosynthesis

- S-Adenosyl-L-methionine + 7 H+ + Uroporphyrinogen III -> S-Adenosyl-L-homocysteine + Precorrin-1 in the cytosol. SAMU3, encoded by CLOINNGCF_020709385_11755.
- S-Adenosyl-L-methionine + Precorrin-1 -> S-Adenosyl-L-homocysteine + Dihydrosirohydrochlorin + 8 H+ in the cytosol. ALMPC, encoded by CLOINNGCF_020709385_11755.
Subsystem: Vitamin B12 and protoheme metabolism

- ATP + H+ + Pantetheine 4'-phosphate -> Dephospho-CoA + Diphosphate in the cytosol. ATP:pantetheine-4'-phosphate adenylyltransferase (EC 2.7.7.3), encoded by CLOINNGCF_020709385_11860.
Subsystem: Cofactor and Prosthetic Group Biosynthesis, Pantothenate and CoA Biosynthesis

- CoA + 4 H+ + O-Succinylbenzoyl-CoA <-> Benzoyl-CoA + Succinyl-CoA in the cytosol. Benzoylsuccinyl-CoA thiolase, no gene assigned.
- Benzoate + 4 H+ + Succinyl-CoA <-> Benzoyl-CoA + Succinate in the cytosol. Succinyl:benzoate CoA transferase, no gene assigned.
Subsystem: Aromatic Compound degradation

- Acetoacetate + Butanoyl-CoA -> Acetoacetyl-CoA + Butyrate (n-C4:0) in the cytosol. BUTCT2, no gene assigned.
Subsystem: Lysine degradation

- 2 Hydrogen peroxide -> 2 H2O + O2 in the cytosol. Catalase (EC 1.11.1.21, 1.11.1.6), encoded by CLOINNGCF_020709385_17385.
- 2 H+ + 2 Superoxide anion -> Hydrogen peroxide + O2 in the cytosol. Superoxide dismutase (EC 1.15.1.1), encoded by CLOINNGCF_020709385_05810.
Subsystem: ROS Detoxification

- Choline sulfate + H2O -> Choline + H+ + Sulfate in the cytosol. CHOLINE-SULFATASE-RXN (EC 3.1.6.6), encoded by CLOINNGCF_020709385_03490.
- Putrescine + Pyruvate -> 4-Aminobutanal + L-Alanine in the cytosol. Putrescine Transaminase  pyruvate, no gene assigned.
Subsystem: Alternate Carbon and Nitrogen source, Amines and Polyamines Metabolism

- Dihydroneopterin -> 2 Amino 4 hydroxy 6 hydroxymethyl 7 8 dihydropteridine + Glycolaldehyde in the cytosol. Dihydroneopterin aldolase, no gene assigned.
- 2 Amino 4 hydroxy 6 hydroxymethyl 7 8 dihydropteridine + 4-Aminobenzoate -> Dihydropteroate + H2O in the cytosol. Dihydropteroate synthase, no gene assigned.
Subsystem: Folate biosynthesis

- FADH2 + Menaquinone 8 -> FAD + Menaquinol 8 in the cytosol. Menaquinone:FAD oxidoreductase, encoded by CLOINNGCF_020709385_21035.
Subsystem: Energy Metabolism

- Formaldehyde [cytosol] + H+ [periplasm] -> Formaldehyde [periplasm] + H+ [cytosol]. Formaldehyde extrusion  pp, encoded by CLOINNGCF_020709385_21230.
Subsystem: Transport, solvent extrusion

- Flavin mononucleotide reduced C17H21N4O9P + Isethionate + O2 -> FMN C17H19N4O9P + Glycolaldehyde + H2O + H+ + Sulfite in the cytosol. FMN dependent monooxygenase  isethionate, no gene assigned.
Subsystem: Phosphate and sulfur

- Iron (Fe3+) + Pyoverdine P putida specific <-> Ferrypyoverdine P putida KT2440 specific in the extracellular space. Ferripyoverdine complex formation  P putida KT2440 specific, spontaneous (no gene).
- Iron (Fe3+) + Mycobactin T -> Iron III chelated mycobactin T in the extracellular space. Mycobactin Fe loading reaction  spontaneous, spontaneous (no gene).
Subsystem: Iron uptake and metabolism

- FMN C17H19N4O9P + H+ + NADPH -> Flavin mononucleotide reduced C17H21N4O9P + NADP+ in the cytosol. FMN reductase  NADPH dependent, encoded by CLOINNGCF_020709385_03295.
Subsystem: Membrane bioenergetics

- Oxidized ferredoxin + Hydrogen -> Reduced ferredoxin + 2 H+ in the cytosol. FNRR3, encoded by CLOINNGCF_020709385_06465 or CLOINNGCF_020709385_10255.
- 4.5 H+ [cytosol] + NADH [cytosol] + Ubiquinone-8 [cytosol] -> 3.5 H+ [extracellular space] + NAD+ [cytosol] + Ubiquinol-8 [cytosol]. NADH dehydrogenase (ubiquinone-8 & 3.5 protons) (EC 1.6.5.3), encoded by CLOINNGCF_020709385_12635.
Subsystem: Oxidoreduction of electron transfer metabolites

- D Galactosamine C6H13NO5 [periplasm] + Phosphoenolpyruvate [cytosol] -> D Galactosamine 6 phosphate C6H14NO8P [cytosol] + Pyruvate [cytosol]. D Galactosamine transport via PEPPyr  periplasm, encoded by CLOINNGCF_020709385_04320 and CLOINNGCF_020709385_08700 and CLOINNGCF_020709385_08705.
- D Galactosamine 6 phosphate C6H14NO8P + H2O -> Ammonium + D-Tagatose 6-phosphate in the cytosol. N Acetyl D Galactosamine 6 phosphate isomerase (EC 5.3.1.-), encoded by CLOINNGCF_020709385_08695.
Subsystem: Alternate Carbon source

- 4-Aminobutanoate [cytosol] + L-Glutamate [extracellular space] <-> 4-Aminobutanoate [extracellular space] + L-Glutamate [cytosol]. 4-aminobutyrate/glutamate antiport, encoded by CLOINNGCF_020709385_01635.
Subsystem: Putative Transporters

- ATP + (R)-Glycerate -> 3-Phospho-D-glycerate + ADP + H+ in the cytosol. Glycerate kinase (EC 2.7.1.31), encoded by CLOINNGCF_020709385_02350 or CLOINNGCF_020709385_10925.
- Glyoxylate + H+ + NADH -> Glycolate + NAD+ in the cytosol. Glycolate dehydrogenase (NAD) (EC 1.1.1.26, 1.1.1.29, 1.1.1.79), encoded by CLOINNGCF_020709385_08580.
Subsystem: Glyoxylate Metabolism

- Reduced glutathione + H2O -> Cys Gly + L-Glutamate in the cytosol. Glutathione hydralase (periplasmic) (EC 3.4.19.13), encoded by CLOINNGCF_020709385_14720.
Subsystem: Glutathione metabolism

- 2 H+ + Hydroxylamine + NADH <-> H2O + NAD+ + Ammonium in the cytosol. Hydroxylamine reductase (EC 1.7.1.10, 1.7.99.1), encoded by CLOINNGCF_020709385_01080.
Subsystem: Nitrite metabolism

- (R)-3-Hydroxybutyryl-CoA <-> Crotonoyl-CoA + H2O in the cytosol. (3R)-3-Hydroxybutanoyl-CoA hydro-lyase (EC 4.2.1.55), encoded by CLOINNGCF_020709385_21025.
- Glyoxylate + L-Serine <-> Glycine + Hydroxypyruvate in the cytosol. Serine-glyoxilate aminotransferase (EC 2.6.1.45), encoded by CLOINNGCF_020709385_06310.
Subsystem: Glyoxylate and dicarboxylate metabolism

- Isocitrate + NAD+ <-> 2-Oxoglutarate + CO2 + NADH in the cytosol. Isocitrate dehydrogenase (NAD) (EC 1.1.1.286, 1.1.1.41), encoded by CLOINNGCF_020709385_08970.
Subsystem: Citrate cycle (TCA cycle)

- (S)-2-Aceto-2-hydroxybutanoate -> (R)-3-Hydroxy-3-methyl-2-oxopentanoate in the cytosol. Ketol-acid reductoisomerase, encoded by CLOINNGCF_020709385_12390.
- (R)-3-Hydroxy-3-methyl-2-oxopentanoate + H+ + NADPH -> (R)-2,3-Dihydroxy-3-methylpentanoate + NADP+ in the cytosol. Ketol-acid reductoisomerase, (R)-2,3-Dihydroxy-3-methylpentanoate forming, encoded by CLOINNGCF_020709385_12390.
Subsystem: Amino acid metabolism: Valine, Leucine and Isoleucine biosynthesis

- 2-C-methyl-D-erythritol 2,4-cyclodiphosphate + Reduced ferredoxin + H+ <-> Oxidized ferredoxin + 1-hydroxy-2-methyl-2-(E)-butenyl 4-diphosphate + H2O in the cytosol. MECDPDH4E, encoded by CLOINNGCF_020709385_17890.
Subsystem: Terpenoid backbone biosynthesis

- Dihydroxyacetone phosphate -> Methylglyoxal + Phosphate in the cytosol. Methylglyoxal synthase (EC 4.2.3.3), spontaneous (no gene).
Subsystem: Methylglyoxal Metabolism

- D-Glucose 6-phosphate -> 1D-myo-Inositol 1-phosphate in the cytosol. Myo Inositol 1 phosphate synthase (EC 5.5.1.4), no gene assigned.
Subsystem: Inositol phosphate metabolism

- CoA + Malonate semialdehyde + NAD+ -> Acetyl-CoA + CO2 + NADH in the cytosol. Methylmalonate-semialdehyde dehydrogenase (malonic semialdehyde) (EC 1.2.1.18, 1.2.1.27), no gene assigned.
Subsystem: Inositol Metabolism

- D-Mannitol + NAD+ -> D-Fructose + H+ + NADH in the cytosol. Mannitol dehydrogenase (fructose) (EC 1.1.1.11, 1.1.1.67), encoded by CLOINNGCF_020709385_09940.
- D-Mannitol + NAD+ <-> H+ + D-Mannose + NADH in the cytosol. Mannitol dehydrogenase (EC 1.1.1.255), encoded by CLOINNGCF_020709385_09940.
Subsystem: Mannitol Metabolism

- Methanethiol + 3 H2O + 3 NADP+ <-> 4 H+ + Methanesulfonate + 3 NADPH in the cytosol. Metanesulfonate reductase  NADPH2 (EC 1.8.2.2), no gene assigned.
Subsystem: Sulfur metabolism

- 2 H+ + 5,10-Methylenetetrahydrofolate + NADPH -> 5-Methyltetrahydrofolate + NADP+ in the cytosol. 5, 10 methylenetetrahydrofolate reductase NADPH (EC 1.5.1.20), encoded by CLOINNGCF_020709385_06815.
Subsystem: Cofactor biosynthesis: Folate biosynthesis

- L-Carnosine + H2O -> Beta-Alanine + L-Histidine in the cytosol. Nalpha-(beta-alanyl)-L-histidine hydrolase IR, encoded by CLOINNGCF_020709385_08420.
Subsystem: beta-Alanine metabolism

- H+ + Ammonia <-> Ammonium in the cytosol. Ammomnium proton dissociation, spontaneous (no gene).
Subsystem: Other

- ATP + H2O -> ADP + H+ + Phosphate in the cytosol. Nucleoside-triphosphatase (ATP) (EC 3.6.1.15, 3.6.1.3, 3.6.1.5, 3.6.1.8, 3.6.3.1, 3.6.3.10, 3.6.3.11, 3.6.3.12, 3.6.3.14, 3.6.3.15, 3.6.3.16, 3.6.3.17, 3.6.3.18, 3.6.3.19, 3.6.3.2, 3.6.3.20, 3.6.3.21, 3.6.3.22, 3.6.3.23, 3.6.3.24, 3.6.3.25, 3.6.3.26, 3.6.3.27, 3.6.3.28, 3.6.3.29, 3.6.3.3, 3.6.3.30, 3.6.3.31, 3.6.3.32, 3.6.3.33, 3.6.3.34, 3.6.3.35, 3.6.3.36, 3.6.3.37, 3.6.3.38, 3.6.3.39, 3.6.3.4, 3.6.3.40, 3.6.3.41, 3.6.3.42, 3.6.3.43, 3.6.3.44, 3.6.3.46, 3.6.3.47, 3.6.3.48, 3.6.3.49, 3.6.3.5, 3.6.3.50, 3.6.3.51, 3.6.3.52, 3.6.3.53, 3.6.3.54, 3.6.3.6, 3.6.3.7, 3.6.3.8, 3.6.3.9, 3.6.4.1, 3.6.4.10, 3.6.4.11, 3.6.4.12, 3.6.4.13, 3.6.4.2, 3.6.4.3, 3.6.4.4, 3.6.4.5, 3.6.4.6, 3.6.4.7, 3.6.4.8, 3.6.4.9), encoded by CLOINNGCF_020709385_13545.
- ATP + H2O -> ADP + H+ + Phosphate in the cytosol. ATP maintenance requirement (EC 3.6.1.15, 3.6.1.3, 3.6.1.5), no gene assigned.
Subsystem: Biomass and maintenance functions

- 5 H+ + 3 NADPH + Nitrite -> 2 H2O + 3 NADP+ + Ammonium in the cytosol. Nitrite Reductase (NADPH) (EC 1.7.1.4), encoded by CLOINNGCF_020709385_17980.
Subsystem: Nitrogen metabolism

- ATP + Bicarbonate + Pyruvate -> ADP + H+ + Oxaloacetate + Phosphate in the cytosol. Pyruvate carboxylase (EC 6.4.1.1), encoded by CLOINNGCF_020709385_13380 or CLOINNGCF_020709385_20965.
Subsystem: TCA cycle

- D-4'-Phosphopantothenate + CTP + L-Cysteine -> N-((R)-4-Phosphopantothenoyl)-L-cysteine + CDP + H+ + Phosphate in the cytosol. Phosphopantothenate-cysteine ligase (EC 6.3.2.5), encoded by CLOINNGCF_020709385_13690.
Subsystem: Vitamins and Cofactor Biosynthesis

- D-4'-Phosphopantothenate + ATP + L-Cysteine -> N-((R)-4-Phosphopantothenoyl)-L-cysteine + AMP + H+ + Diphosphate in the cytosol. 4'-Phosphopantothenate:L-cysteine ligase (EC 6.3.2.5), encoded by CLOINNGCF_020709385_13690.
Subsystem: CoA Biosynthesis

- Alpha-D-Ribose 5-phosphate + Uracil -> H2O + Pseudouridine 5 phosphate in the cytosol. Pseudouridylate synthase, encoded by CLOINNGCF_020709385_09115.
Subsystem: Translation

- H2O + Raffinose -> D-Fructose + Melibiose in the cytosol. Raffinose hydrolyzing enzyme (EC 3.2.1.26), encoded by CLOINNGCF_020709385_10310.
Subsystem: Raffinose Metabolism

- H2O + Thiamin -> 4-Amino-5-hydroxymethyl-2-methylpyrimidine + 4-Methyl-5-(2-hydroxyethyl)-thiazole + H+ in the cytosol. Thiaminase (EC 3.5.99.2), encoded by CLOINNGCF_020709385_00560.
Subsystem: Thiamine metabolism

- 2-Oxoglutarate + L-Tryptophan <-> L-Glutamate + Indolepyruvate in the cytosol. Tryptophan transaminase (EC 2.6.1.27), encoded by CLOINNGCF_020709385_00890.
Subsystem: Tryptophan metabolism

- H2O + UDP-N-acetyl-D-glucosamine <-> N-Acetyl-D-mannosamine + H+ + UDP in the cytosol. UDP-N-acetyl-D-glucosamine 2-epimerase (Hydrolysis) (EC 3.2.1.183, 5.1.3.14, 5.1.3.7), encoded by CLOINNGCF_020709385_13645.
- UDP-N-acetyl-D-glucosamine <-> UDP-N-acetyl-D-galactosamine in the cytosol. UDP-N-acetylglucosamine 4-epimerase (EC 5.1.3.2, 5.1.3.7), encoded by CLOINNGCF_020709385_13645.
Subsystem: Aminosugar metabolism

- H+ + NADH + UDP-N-acetyl-3-O-(1-carboxyvinyl)-D-glucosamine -> NAD+ + UDP-N-acetylmuramate in the cytosol. UAGHD, encoded by CLOINNGCF_020709385_21165.
Subsystem: Amino sugar and nucleotide sugar metabolism

- Zinc [extracellular space] -> Zinc [cytosol]. Cation Diffusion Facilitator (Cdf) Tcdb:2.A.4.2.3, encoded by CLOINNGCF_020709385_02370 or CLOINNGCF_020709385_09540 or CLOINNGCF_020709385_12315.
Subsystem: Channel-type facilitator